A KEGG organism pathway
Organism: Chlamydia trachomatis L2b/795 (Prokaryotes > Bacteria > Chlamydiota > Chlamydia)
Projected from a reference pathway through KEGG orthologs, so not all of it need apply to this organism.

Reaction sequence 1 (genes listed for only part of it)
1) Tetrahydrofolate <=> 5,10-Methylenetetrahydrofolate. 5,10-Methylenetetrahydrofolate + Glycine + H2O <=> Tetrahydrofolate + L-Serine (R00945, EC 2.1.2.1). Catalysed by glycine hydroxymethyltransferase: L2B795_00451.
2) 5,10-Methylenetetrahydrofolate <=> 5,10-Methenyltetrahydrofolate. 5,10-Methylenetetrahydrofolate + NADP+ <=> 5,10-Methenyltetrahydrofolate + NADPH (R01220, EC 1.5.1.5). Catalysed by methylenetetrahydrofolate dehydrogenase (NADP+) / methenyltetrahydrofolate cyclohydrolase: L2B795_00081.
3) 5,10-Methenyltetrahydrofolate <=> 10-Formyltetrahydrofolate. 5,10-Methenyltetrahydrofolate + H2O <=> 10-Formyltetrahydrofolate + H+ (R01655, EC 3.5.4.9). Catalysed by methylenetetrahydrofolate dehydrogenase (NADP+) / methenyltetrahydrofolate cyclohydrolase: L2B795_00081.
4) 10-Formyltetrahydrofolate <=> Tetrahydrofolate. Reaction R00943. No gene is listed for this step.

Further reactions
  Dihydrofolate <=> Tetrahydrofolate. Tetrahydrofolate + NAD+ <=> Dihydrofolate + NADH + H+ (R00936, EC 1.5.1.3). Catalysed by dihydrofolate reductase: L2B795_00643.
  Dihydrofolate <=> Tetrahydrofolate. Tetrahydrofolate + NADP+ <=> Dihydrofolate + NADPH + H+ (R00939, EC 1.5.1.3). Catalysed by dihydrofolate reductase: L2B795_00643.
  Folinic acid => 5,10-Methenyltetrahydrofolate. ATP + Folinic acid + H+ <=> ADP + Orthophosphate + 5,10-Methenyltetrahydrofolate (R02301, EC 6.3.3.2). Catalysed by 5-formyltetrahydrofolate cyclo-ligase: L2B795_00682.
  Folate => Tetrahydrofolate. Tetrahydrofolate + 2 NAD+ <=> Folate + 2 NADH + 2 H+ (R00937, EC 1.5.1.3). Catalysed by dihydrofolate reductase: L2B795_00643.
  Folate => Tetrahydrofolate. Tetrahydrofolate + 2 NADP+ <=> Folate + 2 NADPH + 2 H+ (R00940, EC 1.5.1.3). Catalysed by dihydrofolate reductase: L2B795_00643.
  Folate <=> Dihydrofolate. Dihydrofolate + NAD+ <=> Folate + NADH + H+ (R02235, EC 1.5.1.3). Catalysed by dihydrofolate reductase: L2B795_00643.
  Folate <=> Dihydrofolate. Dihydrofolate + NADP+ <=> Folate + NADPH + H+ (R02236, EC 1.5.1.3). Catalysed by dihydrofolate reductase: L2B795_00643.

Other genes on the map
  L2B795_00585: dihydrolipoamide dehydrogenase [K00382; EC 1.8.1.4]
  L2B795_00288: glycine cleavage system protein H [K02437]

This pathway is One carbon pool by folate - Chlamydia trachomatis L2b/795.
KEGG pathway ctlb00670
Class: Metabolism > Metabolism of cofactors and vitamins
